AGORA2 Escherichia coli ABU 83972: Taurine and hypotaurine metabolism
Organism: Escherichia coli ABU 83972
3 reactions and 7 genes.

1. 3-Sulfoalanine Carboxy-Lyase (LCYSTCBOXL), EC 4.1.1.15, 4.1.1.29
   L-cysteate(1-) + H+ => CO2 + Taurine  (cytosol)
   Genes: WP_001295380.1 or WP_000978663.1
   Rhea 25224; KEGG R01682; MetaNetX MNXR101032

2. L-arginine:taurine amidinotransferase (TAUAT)
   L-arginine + Taurine <=> Ornithine + Taurocyamine  (cytosol)
   Genes: ECABU_RS14050 or ECABU_RS04345 or ECABU_RS00045 or ECABU_RS22485

3. Hypotaurine:NAD+ Oxidoreductase (r0381)
   H2O + Hypotaurine + NAD+ <=> H+ + NADH + Taurine  (cytosol)
   Genes: WP_000160795.1
   MetaNetX MNXR105333

Genes: WP_001295380.1, WP_000978663.1, ECABU_RS14050, ECABU_RS04345, ECABU_RS00045, ECABU_RS22485, WP_000160795.1